Citrate cycle (TCA cycle) in Ruminococcus sp. 5
Subsystem of Ruminococcus_sp_5_1_39BFAA (ChildrenGutMicrobialGEMs), a genome-scale metabolic model of Ruminococcus sp. 5. It holds 5 reactions.

1. Isocitrate:NADP+ oxidoreductase (decarboxylating), EC 1.1.1.42
   NADP + Isocitrate ⇌ H+ + Oxalosuccinate + NADPH  (cytosol)
   KEGG R01899

2. Oxalosuccinate:NADP+ oxidoreductase (decarboxylating), EC 1.1.1.42
   H+ + Oxalosuccinate → CO2 + 2-Oxoglutarate  (cytosol)
   KEGG R00268

3. (S)-malate:NAD+ oxidoreductase, EC 1.1.1.299
   L-Malate + NAD ⇌ H+ + Oxaloacetate + NADH  (cytosol)
   KEGG R00342

4. Citrate oxaloacetate-lyase ((pro-3S)-CH2COO- -> acetyl-CoA), EC 2.3.3.1
   Acetyl-CoA + H2O + Oxaloacetate → H+ + CoA + Citrate  (cytosol)
   KEGG R00351

5. (S)-Malate hydro-lyase, EC 4.2.1.2
   L-Malate ⇌ Fumarate + H2O  (cytosol)
   KEGG R01082